Path2Models BMID000000142338: Arginine and proline metabolism
Organism: Escherichia coli (strain B / BL21-DE3)
53 reactions and 77 genes.
The model assigns no subsystems; reactions are grouped by the KEGG pathway of their KEGG reaction, so a group may be only a fragment of its pathway. Arrows are two-way because the pipeline did not curate directions.

1. L-Glutamate:ammonia ligase (ADP-forming) (MNXR32767_i), EC 6.3.1.2
   H(+) + L-glutamine zwitterion + ADP + phosphate ⇌ NH4(+) + ATP + L-glutamate  (intracellular)
   Genes: ECD_03755 or ECD_00436 or ECD_01481 or MetaCyc_GIYE_3791_MONOMER

2. L-Glutamate:NADP+ oxidoreductase (deaminating) (MNXR33333_i), EC 1.4.1.13, 1.4.1.2, 1.4.1.3, 1.4.1.4
   H2O + NADP(+) + L-glutamate ⇌ H(+) + NH4(+) + 2-oxoglutarate + NADPH  (intracellular)
   Genes: ECD_01730 or ECD_03077 or ECD_03078 or MetaCyc_GIYE_1746_MONOMER or MetaCyc_GIYE_3090_MONOMER or MetaCyc_GIYE_3091_MONOMER

3. N2-Acetyl-L-ornithine:2-oxoglutarate aminotransferase (MNXR30610_i), EC 2.6.1.11
   2-oxoglutarate + N(2)-acetyl-L-ornithine zwitterion ⇌ 2-acetamido-5-oxopentanoate + L-glutamate  (intracellular)
   Genes: ECD_03210 or MetaCyc_GIYE_3230_MONOMER

4. N-acetyl-L-glutamate-5-semialdehyde:NADP+ 5-oxidoreductase (phosphrylating) (MNXR571_i), EC 1.2.1.38
   H(+) + N-acetyl-L-gamma-glutamyl phosphate(3-) + NADPH ⇌ 2-acetamido-5-oxopentanoate + NADP(+) + phosphate  (intracellular)
   Genes: ECD_03843 or MetaCyc_GIYE_3879_MONOMER

5. (S)-1-pyrroline-5-carboxylate:NADP+ oxidoreductase (MNXR32829_i), EC 1.5.1.12
   2 H2O + (S)-1-pyrroline-5-carboxylate + NADP(+) ⇌ H(+) + NADPH + L-glutamate  (intracellular)
   Genes: ECD_01017

6. L-Glutamine amidohydrolase (MNXR32746_i), EC 1.4.1.13, 1.4.7.1, 3.5.1.2, 3.5.1.38, 4.3.3.6, 6.3.5.4, 6.3.5.5
   H2O + L-glutamine zwitterion ⇌ NH4(+) + L-glutamate  (intracellular)
   Genes: ECD_00436 or ECD_01481 or ECD_03755 or MetaCyc_GIYE_444_MONOMER or MetaCyc_GIYE_1512_MONOMER or MetaCyc_GIYE_36_MONOMER or MetaCyc_GIYE_37_MONOMER or MetaCyc_GIYE_631_MONOMER or MetaCyc_GIYE_3090_MONOMER or MetaCyc_GIYE_3091_MONOMER

7. (S)-1-pyrroline-5-carboxylate:NAD+ oxidoreductase (MNXR32068_i), EC 1.5.1.-, 1.5.1.12
   2 H2O + (S)-1-pyrroline-5-carboxylate + NAD(+) ⇌ H(+) + NADH(2-) + L-glutamate  (intracellular)
   Genes: ECD_01017 or MetaCyc_GIYE_1049_MONOMER

8. acetyl-CoA:L-glutamate N-acetyltransferase (MNXR30582_i), EC 2.1.4.1, 2.3.1.1
   H(+) + CoA + N-acetyl-L-glutamate(2-) ⇌ acetyl-CoA(4-) + L-glutamate  (intracellular)
   Genes: ECD_02666 or MetaCyc_GIYE_2683_MONOMER

9. acetyl-CoA:putrescine N-acetyltransferase (MNXR4515_i), EC 2.3.1.57
   H(+) + N-acetylputrescinium + CoA ⇌ putrescine + acetyl-CoA(4-)  (intracellular)
   Genes: ECD_01553 or MetaCyc_GIYE_1568_MONOMER

10. S-adenosylmethioninamine:putrescine 3-aminopropyltransferase (MNXR4892_i), EC 2.5.1.16
   H(+) + spermidine(3+) + 5'-S-methyl-5'-thioadenosine ⇌ putrescine + S-adenosylmethioninaminium  (intracellular)
   Genes: ECD_00120 or MetaCyc_GIYE_120_MONOMER

11. S-adenosyl-L-methionine carboxy-lyase [(5-deoxy-5-adenosyl)(3-aminopropyl)methylsulfonium-forming] (MNXR484_i), EC 4.1.1.50
   H(+) + S-adenosyl-L-methionine ⇌ CO(2) + S-adenosylmethioninaminium  (intracellular)
   Genes: ECD_00119 or MetaCyc_GIYE_119_MONOMER

12. S-adenosylmethioninamine:spermidine 3-aminopropyltransferase (MNXR4895_i), EC 2.5.1.16, 2.5.1.22
   H(+) + 5'-S-methyl-5'-thioadenosine + spermine(4+) ⇌ spermidine(3+) + S-adenosylmethioninaminium  (intracellular)
   Genes: ECD_00120

13. ATP:carbamate phosphotransferase (MNXR1064_i), EC 2.7.2.2
   2 H(+) + carbamoyl phosphate(2-) + ADP ⇌ CO(2) + NH4(+) + ATP  (intracellular)
   Genes: ECD_00278 or ECD_00471 or ECD_02707 or ECD_03712 or MetaCyc_GIYE_479_MONOMER

14. L-arginine carboxy-lyase (agmatine-forming) (MNXR778_i), EC 4.1.1.19
   H(+) + L-argininium(1+) ⇌ CO(2) + agmatinium(2+)  (intracellular)
   Genes: ECD_02768 or ECD_03988 or MetaCyc_GIYE_2789_MONOMER or MetaCyc_GIYE_4036_MONOMER

15. Agmatine amidinohydrolase (MNXR558_i), EC 3.5.3.11
   H2O + agmatinium(2+) ⇌ urea + putrescine  (intracellular)
   Genes: ECD_02767 or MetaCyc_GIYE_2788_MONOMER

16. L-ornithine carboxy-lyase (putrescine-forming) (MNXR3986_i), EC 4.1.1.17
   H(+) + L-ornithinium(1+) ⇌ putrescine + CO(2)  (intracellular)
   Genes: ECD_00649 or ECD_02795 or MetaCyc_GIYE_649_MONOMER or MetaCyc_GIYE_2816_MONOMER

17. N2-succinyl-L-arginine iminohydrolase (decarboxylating) (MNXR4763_i), EC 2.6.1.69, 3.5.3.23
   2 H(+) + N(2)-(3-carboxylatopropionyl)-L-arginine(1-) + 2 H2O ⇌ N(2)-succinyl-L-ornithinate(1-) + CO(2) + 2 NH4(+)  (intracellular)
   Genes: ECD_01714 or MetaCyc_GIYE_1730_MONOMER

18. Carbon-dioxide:ammonia ligase (ADP-forming,carbamate-phosphorylating) (MNXR6370_i), EC 6.3.4.16
   3 H(+) + carbamoyl phosphate(2-) + 2 ADP + phosphate ⇌ CO(2) + NH4(+) + H2O + 2 ATP  (intracellular)
   Genes: ECD_00278 or ECD_00471 or ECD_02707 or ECD_03712

19. R07415 (MNXR2613_i), EC 1.4.3.-
   gamma-L-glutamylputrescinium(1+) + H2O + dioxygen ⇌ gamma-glutamyl-gamma-aminobutyraldehyde + NH4(+) + hydrogen peroxide  (intracellular)
   Genes: ECD_01278

20. L-glutamate:NAD+ oxidoreductase (deaminating) (MNXR32818_i), EC 1.4.1.2, 1.4.1.3, 1.4.1.4
   H2O + NAD(+) + L-glutamate ⇌ H(+) + NADH(2-) + NH4(+) + 2-oxoglutarate  (intracellular)
   Genes: ECD_01730 or ECD_03077 or ECD_03078

21. N2-succinyl-L-ornithine:2-oxoglutarate 5-aminotransferase (MNXR32423_i), EC 2.6.1.81
   N(2)-succinyl-L-ornithinate(1-) + 2-oxoglutarate ⇌ N-succinyl-L-glutamic 5-semialdehyde(2-) + L-glutamate  (intracellular)
   Genes: ECD_01717 or MetaCyc_GIYE_1733_MONOMER

22. N-succinyl-L-glutamate amidohydrolase (MNXR32394_i), EC 3.5.1.96
   succinate(2-) + L-glutamate ⇌ N-(3-carboxylatopropanoyl)-L-glutamate(3-) + H2O  (intracellular)
   Genes: ECD_01713 or MetaCyc_GIYE_1729_MONOMER

23. N-succinyl-L-glutamate 5-semialdehyde:NAD+ oxidoreductase (MNXR4831_i), EC 1.2.1.71
   2 H(+) + NADH(2-) + N-(3-carboxylatopropanoyl)-L-glutamate(3-) ⇌ N-succinyl-L-glutamic 5-semialdehyde(2-) + H2O + NAD(+)  (intracellular)
   Genes: ECD_01715 or MetaCyc_GIYE_1513_MONOMER or MetaCyc_GIYE_1731_MONOMER

24. L-Proline:NAD+ 5-oxidoreductase (MNXR4062_i), EC 1.5.1.2, 1.5.99.8
   H(+) + H(+) + NADH(2-) + (S)-1-pyrroline-5-carboxylate ⇌ L-proline + NAD(+)  (intracellular)
   Genes: ECD_00333 or ECD_01017

25. trans-4-Hydroxy-L-proline:NAD+ 5-oxidoreductase (MNXR3011_i), EC 1.5.1.12, 1.5.1.2
   H(+) + H(+) + NADH(2-) + 1-pyrroline-3-hydroxy-5-carboxylate ⇌ NAD(+) + trans-4-hydroxy-L-proline zwitterion  (intracellular)
   Genes: ECD_00333

26. trans-4-Hydroxy-L-proline:NADP+ 5-oxidoreductase (MNXR3012_i), EC 1.5.1.12, 1.5.1.2
   H(+) + H(+) + NADPH + 1-pyrroline-3-hydroxy-5-carboxylate ⇌ NADP(+) + trans-4-hydroxy-L-proline zwitterion  (intracellular)
   Genes: ECD_00333

27. trans-4-Hydroxy-L-proline:(acceptor) oxidoreductase (MNXR59472_i), EC 1.5.-.-, 1.5.1.12, 1.5.99.8
   H(+) + FADH2 + 1-pyrroline-3-hydroxy-5-carboxylate ⇌ trans-4-hydroxy-L-proline zwitterion + FAD  (intracellular)
   Genes: ECD_00333

28. L-Proline:NADP+ 5-oxidoreductase (MNXR55820_i), EC 1.5.1.2
   2 H(+) + (S)-1-pyrroline-5-carboxylate + NADPH ⇌ L-proline + NADP(+)  (intracellular)
   Genes: ECD_00333 or ECD_01017 or MetaCyc_GIYE_341_MONOMER

29. L-1-Pyrroline-3-hydroxy-5-carboxylate:NADP+ oxidoreductase (MNXR26535_i), EC 1.5.1.12
   2 H2O + NADP(+) + 1-pyrroline-3-hydroxy-5-carboxylate ⇌ H(+) + 4-hydroxy-L-glutamate(1-) + NADPH  (intracellular)
   Genes: ECD_01017

30. L-1-Pyrroline-3-hydroxy-5-carboxylate:NAD+ oxidoreductase (MNXR26532_i), EC 1.5.1.-, 1.5.1.12
   2 H2O + NAD(+) + 1-pyrroline-3-hydroxy-5-carboxylate ⇌ H(+) + NADH(2-) + 4-hydroxy-L-glutamate(1-)  (intracellular)
   Genes: ECD_01017

31. L-erythro-4-Hydroxyglutamate:NAD+ oxidoreductase (MNXR54919_i), EC 1.5.1.12, 1.5.99.8
   H2O + L-4-hydroxyglutamate semialdehyde + NAD(+) ⇌ 2 H(+) + NADH(2-) + 4-hydroxy-L-glutamate(1-)  (intracellular)
   Genes: ECD_01017

32. L-Glutamate 5-semialdehyde:NAD+ oxidoreductase (MNXR32297_i), EC 1.5.1.12
   H2O + L-glutamic 5-semialdehyde zwitterion + NAD(+) ⇌ 2 H(+) + NADH(2-) + L-glutamate  (intracellular)
   Genes: ECD_01017

33. ATP:L-glutamate 5-phosphotransferase (MNXR32778_i), EC 2.7.2.11
   ATP + L-glutamate ⇌ L-gamma-glutamyl phosphate(2-) + ADP  (intracellular)
   Genes: ECD_00239 or MetaCyc_GIYE_246_MONOMER

34. L-glutamate-5-semialdehyde:NADP+ 5-oxidoreductase (phosphorylating) (MNXR2454_i), EC 1.2.1.41
   H(+) + L-gamma-glutamyl phosphate(2-) + NADPH ⇌ L-glutamic 5-semialdehyde zwitterion + NADP(+) + phosphate  (intracellular)
   Genes: ECD_00240 or MetaCyc_GIYE_247_MONOMER

35. R03314 (MNXR2453_i)
   H(+) + H2O + (S)-1-pyrroline-5-carboxylate ⇌ L-glutamic 5-semialdehyde zwitterion  (intracellular)

36. L-Ornithine:2-oxo-acid aminotransferase (MNXR32762_i), EC 2.6.1.13
   L-ornithinium(1+) + 2-oxoglutarate ⇌ L-glutamic 5-semialdehyde zwitterion + L-glutamate  (intracellular)
   Genes: MetaCyc_GIYE_2953_MONOMER

37. glutamate putrescine ligase (MNXR33952_i), EC 6.3.1.11
   H(+) + gamma-L-glutamylputrescinium(1+) + ADP + phosphate ⇌ putrescine + ATP + L-glutamate  (intracellular)
   Genes: ECD_01274

38. 4-(Glutamylamino)butanoate amidohydrolase (MNXR31549_i), EC 3.5.1.94
   4-(L-gamma-glutamylamino)butanoate + H2O ⇌ 4-aminobutanoate + L-glutamate  (intracellular)
   Genes: ECD_01275

39. 4-aminobutanal:NAD+ 1-oxidoreductase (MNXR337_i), EC 1.2.1.-, 1.2.1.19, 1.2.1.3
   H2O + 4-ammoniobutanal + NAD(+) ⇌ 2 H(+) + NADH(2-) + 4-aminobutanoate  (intracellular)
   Genes: ECD_01401

40. N4-Acetylaminobutanal:NAD+ oxidoreductase (MNXR3689_i), EC 1.2.1.3
   2 H(+) + NADH(2-) + 4-acetamidobutanoate ⇌ 4-acetamidobutanal + H2O + NAD(+)  (intracellular)
   Genes: MetaCyc_GIYE_1513_MONOMER

41. putrescine:2-oxoglutarate aminotransferase (MNXR32288_i), EC 2.6.1.29, 2.6.1.82
   putrescine + 2-oxoglutarate ⇌ 4-ammoniobutanal + L-glutamate  (intracellular)
   Genes: ECD_02942

42. N2-Acetyl-L-ornithine:L-glutamate N-acetyltransferase (MNXR33559_i), EC 2.3.1.35
   L-ornithinium(1+) + N-acetyl-L-glutamate(2-) ⇌ N(2)-acetyl-L-ornithine zwitterion + L-glutamate  (intracellular)
   Genes: ECD_03842

43. N2-Acetyl-L-ornithine amidohydrolase (MNXR437_i), EC 3.5.1.14, 3.5.1.16
   H2O + N(2)-acetyl-L-ornithine zwitterion ⇌ L-ornithinium(1+) + acetate  (intracellular)
   Genes: ECD_03842 or MetaCyc_GIYE_3878_MONOMER

44. Carbamoyl-phosphate:L-ornithine carbamoyltransferase (MNXR3940_i), EC 2.1.3.3
   H(+) + L-citrulline zwitterion + phosphate ⇌ L-ornithinium(1+) + carbamoyl phosphate(2-)  (intracellular)
   Genes: ECD_04120 or MetaCyc_GIYE_4172_MONOMER

45. N-acetyl-L-citrulline amidohydrolase (MNXR8886_i), EC 3.5.1.16, 3.5.1.-
   H2O + N-acetyl-L-citrullinate ⇌ L-citrulline zwitterion + acetate  (intracellular)
   Genes: ECD_03842 or MetaCyc_GIYE_3878_MONOMER

46. N-Acetylputrescine acetylhydrolase (MNXR6538_i), EC 3.5.1.62
   putrescine + acetate ⇌ N-acetylputrescinium + H2O  (intracellular)
   Genes: ECD_01553

47. L-Citrulline:L-aspartate ligase (AMP-forming) (MNXR783_i), EC 6.3.4.5
   H(+) + diphosphate(3-) + AMP + (N(omega)-L-arginino)succinate(1-) ⇌ L-citrulline zwitterion + ATP + L-aspartate(1-)  (intracellular)
   Genes: ECD_03038 or MetaCyc_GIYE_3050_MONOMER

48. L-proline:(acceptor) oxidoreductase (MNXR56693_i), EC 1.5.99.8
   H(+) + AH2 + (S)-1-pyrroline-5-carboxylate ⇌ L-proline + an oxidized electron acceptor  (intracellular)
   Genes: ECD_01017 or ECD_00333 or MetaCyc_GIYE_1049_MONOMER

49. proline racemase (MNXR5681_i), EC 5.1.1.4
   D-proline zwitterion ⇌ L-proline  (intracellular)

50. ATP:N-acetyl-L-glutamate 5-phosphotransferase (MNXR382_i), EC 2.7.2.8
   ATP + N-acetyl-L-glutamate(2-) ⇌ N-acetyl-L-gamma-glutamyl phosphate(3-) + ADP  (intracellular)
   Genes: ECD_03844 or MetaCyc_GIYE_3880_MONOMER

51. D-4-Hydroxy-2-oxoglutarate glyoxylate-lyase (MNXR56317_i), EC 4.1.1.3, 4.1.2.14, 4.1.3.16
   pyruvate + glyoxylate ⇌ D-4-hydroxy-2-oxoglutarate  (intracellular)
   Genes: ECD_01821

52. succinyl-CoA:L-arginine N2-succinyltransferase (MNXR879_i), EC 2.3.1.109
   H(+) + CoA + N(2)-(3-carboxylatopropionyl)-L-arginine(1-) ⇌ L-argininium(1+) + succinyl-CoA(5-)  (intracellular)
   Genes: ECD_01716

53. 2-(Nomega-L-arginino)succinate arginine-lyase (fumarate-forming) (MNXR782_i), EC 4.3.2.1
   L-argininium(1+) + fumarate(2-) ⇌ (N(omega)-L-arginino)succinate(1-)  (intracellular)
   Genes: ECD_03845 or MetaCyc_GIYE_3881_MONOMER

Genes: ECD_00278, ECD_00471, ECD_02707, ECD_03712, MetaCyc_GIYE_479_MONOMER, ECD_03038, MetaCyc_GIYE_3050_MONOMER, ECD_03845, MetaCyc_GIYE_3881_MONOMER, ECD_01730, ECD_03077, ECD_03078, MetaCyc_GIYE_1746_MONOMER, MetaCyc_GIYE_3090_MONOMER, MetaCyc_GIYE_3091_MONOMER, ECD_03755, ECD_00436, ECD_01481, MetaCyc_GIYE_3791_MONOMER, MetaCyc_GIYE_444_MONOMER, MetaCyc_GIYE_1512_MONOMER, MetaCyc_GIYE_36_MONOMER, MetaCyc_GIYE_37_MONOMER, MetaCyc_GIYE_631_MONOMER, ECD_01017, MetaCyc_GIYE_1049_MONOMER, ECD_00120, MetaCyc_GIYE_120_MONOMER, ECD_00119, MetaCyc_GIYE_119_MONOMER, ECD_04120, MetaCyc_GIYE_4172_MONOMER, ECD_02666, MetaCyc_GIYE_2683_MONOMER, ECD_03844, MetaCyc_GIYE_3880_MONOMER, ECD_03843, MetaCyc_GIYE_3879_MONOMER, ECD_03210, MetaCyc_GIYE_3230_MONOMER, ECD_03842, MetaCyc_GIYE_3878_MONOMER, ECD_00333, MetaCyc_GIYE_341_MONOMER, ECD_01821, ECD_02768, ECD_03988, MetaCyc_GIYE_2789_MONOMER, MetaCyc_GIYE_4036_MONOMER, ECD_02767, MetaCyc_GIYE_2788_MONOMER, ECD_01716, ECD_01714, MetaCyc_GIYE_1730_MONOMER, ECD_01717, MetaCyc_GIYE_1733_MONOMER, ECD_01715, MetaCyc_GIYE_1513_MONOMER, MetaCyc_GIYE_1731_MONOMER, ECD_01713, MetaCyc_GIYE_1729_MONOMER, ECD_00649, ECD_02795, MetaCyc_GIYE_649_MONOMER, MetaCyc_GIYE_2816_MONOMER, ECD_00239, MetaCyc_GIYE_246_MONOMER, ECD_00240, MetaCyc_GIYE_247_MONOMER, ECD_01274, ECD_01278, ECD_01275, ECD_02942, ECD_01401, ECD_01553, MetaCyc_GIYE_1568_MONOMER, MetaCyc_GIYE_2953_MONOMER